AGORA2 Porphyromonas uenonis 60 3: Fatty acid oxidation
Organism: Porphyromonas uenonis 60 3
3 reactions and 3 genes.
Reactions are grouped by the subsystem they have in other AGORA2 strains.

- Acetyl-CoA + ATP + Bicarbonate → ADP + H+ + Malonyl-CoA + phosphate in the cytoplasm. Acetyl Coenzyme A Carboxylase (EC 6.4.1.2), encoded by 596327.3.peg.817.
- acyl carrier protein + Malonyl-CoA ⇌ CoA + Malonyl-[acyl-carrier protein] in the cytoplasm. Malonyl Coenzyme A-Acp Transacylase (EC 2.3.1.85), encoded by 596327.3.peg.817.
- acyl carrier protein + Acetyl-CoA ⇌ Acetyl-ACP + CoA in the cytoplasm. Acetyl Coenzyme A Acp Transacylase (EC 2.3.1.38), encoded by g.2611.peg.1316 and g.2611.peg.436.

Genes: 596327.3.peg.817, g.2611.peg.1316, g.2611.peg.436